Glycerolipid metabolism - Corynebacterium ulcerans 131002
KEGG pathway cuj00561
Organism: Corynebacterium ulcerans 131002 (Prokaryotes > Bacteria > Actinomycetota > Corynebacterium)
Genes are placed on KEGG's reference pathway by orthology. The organism may not use every step.
Class: Metabolism > Lipid metabolism

## Acylglycerol degradation (module M00098, partly present)
1. Triacylglycerol => 1,2-Diacyl-sn-glycerol. Triacylglycerol + H2O <=> 1,2-Diacyl-sn-glycerol + Fatty acid (R02250, EC 3.1.1.3). Catalysed by triacylglycerol lipase: lip (CUL131002_0100c), CUL131002_1848.
2. 1,2-Diacyl-sn-glycerol => 1-Acylglycerol. 1,2-Diacyl-sn-glycerol + H2O <=> 1-Acylglycerol + Fatty acid (R02687, EC 3.1.1.3). Catalysed by triacylglycerol lipase: lip, CUL131002_1848.
3. 1-Acylglycerol => Glycerol. Reaction R01351. No gene is listed for this step.

## Further reactions
  1-Acyl-sn-glycerol 3-phosphate => Phosphatidate. Phosphatidate + CoA <=> 1-Acyl-sn-glycerol 3-phosphate + Acyl-CoA (R02241, EC 2.3.1.51). Catalysed by 1-acyl-sn-glycerol-3-phosphate acyltransferase: plsC (CUL131002_1526c).
  1,2-Diacyl-sn-glycerol => Triacylglycerol. Triacylglycerol + CoA <=> 1,2-Diacyl-sn-glycerol + Acyl-CoA (R02251, EC 2.3.1.20). Catalysed by diacylglycerol O-acyltransferase / trehalose O-mycolyltransferase / mycolyltransferase Ag85: cmtB (CUL131002_2079c).
  sn-Glycerol 3-phosphate => Glycerol. sn-Glycerol 3-phosphate + H2O <=> Glycerol + Orthophosphate (R00841, EC 3.1.3.21). Catalysed by glycerol-1-phosphatase: nagD (CUL131002_1053).
  Glycerol => sn-Glycerol 3-phosphate. ATP + Glycerol <=> ADP + sn-Glycerol 3-phosphate (R00847, EC 2.7.1.30). Catalysed by glycerol kinase: glpK (CUL131002_0126c).
  Glycerone => Glycerone phosphate. Phosphoenolpyruvate + Glycerone <=> Pyruvate + Glycerone phosphate (R01012, EC 2.7.1.121). Catalysed by phosphoenolpyruvate---glycerone phosphotransferase subunit DhaK: dhaK (CUL131002_1157c); phosphoenolpyruvate---glycerone phosphotransferase subunit DhaL: dak (CUL131002_1156c); phosphoenolpyruvate---glycerone phosphotransferase subunit DhaM: levD (CUL131002_1155c).
  D-Glycerate => 2-Phospho-D-glycerate. D-Glycerate + ATP <=> 2-Phospho-D-glycerate + ADP (R08572, EC 2.7.1.165). Catalysed by glycerate 2-kinase: glxK (CUL131002_1452).
